metaCyc (sthiele/pyasp), a genome-scale metabolic model of an organism or community that the file does not name: subsystems with one or two reactions (part 5 of 8)
The model file names no subsystems; reactions are grouped by the subsystem or pathway that their identifiers have in BiGG, VMH, KEGG or MetaCyc, so a group may be only a fragment of its pathway.

Carbon fixation pathways in prokaryotes
- NAD+: C21H26N7O14P2 + succinate: C4H4O4 <=> H+: H + NADH: C21H27N7O14P2 + fumarate: C4H2O4 in the CCO-CYTOSOL. succinate:NAD+ oxidoreductase, no gene assigned.

UMP biosynthesis III
- (S)-dihydroorotate: C5H5N2O4 + NAD+: C21H26N7O14P2 <=> H+: H + orotate: C5H3N2O4 + NADH: C21H27N7O14P2 in the CCO-CYTOSOL. (S)-Dihydroorotate:(acceptor) oxidoreductase, no gene assigned.

cardenolide biosynthesis
- progesterone: C21H30O2 + NADPH: C21H26N7O17P3 + H+: H <=> 5alpha-pregnan-3,20-dione: C21H32O2 + NADP+: C21H25N7O17P3 in the CCO-CYTOSOL. 5alpha-pregnane-3,20-dione:NADP+ 5-oxidoreductase, no gene assigned.
- H+: H + progesterone: C21H30O2 + NADPH: C21H26N7O17P3 <=> 5-beta-pregnan-3,20 dione: C21H32O2 + NADP+: C21H25N7O17P3 in the CCO-CYTOSOL. 3-Oxo-5beta-steroid:NADP+ delta4-oxidoreductase, no gene assigned.

L-tyrosine biosynthesis II
- prephenate: C10H8O6 + L-glutamate: C5H8NO4 <=> L-arogenate: C10H12NO5 + 2-oxoglutarate: C5H4O5 in the CCO-CYTOSOL. L-arogenate:2-oxoglutarate aminotransferase, no gene assigned.
- L-arogenate: C10H12NO5 + NADP+: C21H25N7O17P3 <=> L-tyrosine: C9H11NO3 + NADPH: C21H26N7O17P3 + CO2: CO2 in the CCO-CYTOSOL. L-arogenate:NAD+ oxidoreductase, no gene assigned.

fatty acid beta-oxidation V (unsaturated, odd number, di-isomerase-dependent)
- a trans-2-enoyl-CoA: C25H39N7O17RP3S + NADP+: C21H25N7O17P3 <=> a trans,trans-delta2-delta4-dienoyl-CoA: C26H39N7O17RP3S + NADPH: C21H26N7O17P3 + H+: H in the CCO-CYTOSOL. RXN-12521, no gene assigned.

raspberry ketone biosynthesis
- H+: H + 4-coumaroyl-CoA: C30H38N7O18P3S + malonyl-CoA: C24H33N7O19P3S + H2O: H2O <=> 4-hydroxybenzalacetone: C10H10O2 + 2 CO2: CO2 + 2 coenzyme A: C21H32N7O16P3S in the CCO-CYTOSOL. 4-coumaroyl-CoA:malonyl-CoA 4-coumaryltransferase (4-hydroxybenzalacetone-forming), no gene assigned.
- H+: H + 4-hydroxybenzalacetone: C10H10O2 + NADPH: C21H26N7O17P3 <=> rasberry ketone: C10H12O2 + NADP+: C21H25N7O17P3 in the CCO-CYTOSOL. RXN-8459, no gene assigned.

vestitol and sativan biosynthesis
- H+: H + (-)-medicarpin: C16H14O4 + NADPH: C21H26N7O17P3 <=> (-)-vestitol: C16H16O4 + NADP+: C21H25N7O17P3 in the CCO-CYTOSOL. RXN-8936, no gene assigned.
- (-)-vestitol: C16H16O4 + S-adenosyl-L-methionine: C15H23N6O5S <=> H+: H + (-)-sativan: C17H18O4 + S-adenosyl-L-homocysteine: C14H20N6O5S in the CCO-CYTOSOL. RXN-8937, no gene assigned.

phthalate degradation (aerobic)
- phthalate 3,4-cis-dihydrodiol: C8H6O6 + NAD+: C21H26N7O14P2 <=> 3,4-dihydroxyphthalate: C8H4O6 + NADH: C21H27N7O14P2 + H+: H in the CCO-CYTOSOL. R09228, no gene assigned.

cholesterol biosynthesis III (via desmosterol)
- 7-dehydrodesmosterol: C27H42O + NADPH: C21H26N7O17P3 + H+: H <=> desmosterol: C27H44O + NADP+: C21H25N7O17P3 in the CCO-CYTOSOL. RXN66-27, no gene assigned.
- H+: H + desmosterol: C27H44O + NADPH: C21H26N7O17P3 <=> cholesterol: C27H46O + NADP+: C21H25N7O17P3 in the CCO-CYTOSOL. rxn01063, no gene assigned.

Fatty acid elongation
- a 2,3,4-saturated fatty acyl CoA: C25H37N7O17RP3S + NADP+: C21H25N7O17P3 <=> a trans-2-enoyl-CoA: C25H39N7O17RP3S + NADPH: C21H26N7O17P3 in the CCO-CYTOSOL. trans-Hexadec-2-enoyl-CoA reductase, no gene assigned.

xanthommatin biosynthesis
- NAD+: C21H26N7O14P2 + 5,12-dihydroxanthommatin: C20H13N3O8 <=> H+: H + NADH: C21H27N7O14P2 + xanthommatin: C20H11N3O8 in the CCO-CYTOSOL. 5,12-dihydroxanthommatin:NAD+ oxidoreductase, no gene assigned.

fatty acid beta-oxidation II (peroxisome)
- an acyl-CoA: C22H31N7O17RP3S + oxygen: O2 <=> a trans-2-enoyl-CoA: C25H39N7O17RP3S + hydrogen peroxide: H2O2 in the CCO-CYTOSOL. acyl-CoA oxidase (octadecanoyl-CoA), peroxisomal, no gene assigned.
- a 2,3,4-saturated fatty acyl CoA: C25H37N7O17RP3S + oxygen: O2 <=> a trans-2-enoyl-CoA: C25H39N7O17RP3S + hydrogen peroxide: H2O2 in the CCO-CYTOSOL. acyl-CoA oxidase (octadecanoyl-CoA), peroxisomal, no gene assigned.

superpathay of heme b biosynthesis from glutamate
- coproporphyrinogen III: C36H40N4O8 + oxygen: O2 + 2 H+: H <=> protoporphyrinogen IX: C34H38N4O4 + 2 CO2: CO2 + 2 H2O: H2O in the CCO-CYTOSOL. Coproporphyrinogen:oxygen oxidoreductase(decarboxylating), no gene assigned.
- protoporphyrinogen IX: C34H38N4O4 + 3 oxygen: O2 <=> protoporphyrin IX: C34H32N4O4 + 3 hydrogen peroxide: H2O2 in the CCO-CYTOSOL. Protoporphyrinogen-IX:oxygen oxidoreductase, no gene assigned.

phycoerythrobilin biosynthesis II
- (3Z)-phycoerythrobilin: C33H38N4O6 + 2 an oxidized ferredoxin: <=> biliverdin-IX-alpha: C33H32N4O6 + 2 a reduced ferredoxin: in the CCO-CYTOSOL. (3Z)-phycoerythrobilin:ferredoxin oxidoreductase (from biliverdin IXalpha), no gene assigned.

L-alanine degradation IV
- NAD+: C21H26N7O14P2 + H2O: H2O + L-alanine: C3H7NO2 <=> 2 H+: H + ammonia: H3N + NADH: C21H27N7O14P2 + pyruvate: C3H3O3 in the CCO-CYTOSOL. L-Alanine:NAD+ oxidoreductase (deaminating), no gene assigned.

L-lysine biosynthesis III
- NADP+: C21H25N7O17P3 + H2O: H2O + meso-diaminopimelate: C7H14N2O4 <=> 2 H+: H + L-alpha-amino-epsilon-keto-pimelate: C7H10NO5 + ammonia: H3N + NADPH: C21H26N7O17P3 in the CCO-CYTOSOL. meso-2,6-diaminoheptanedioate:NADP+ oxidoreductase (deaminating), no gene assigned.
- H+: H + tetrahydrodipicolinate: C7H7NO4 + H2O: H2O <=> L-alpha-amino-epsilon-keto-pimelate: C7H10NO5 in the CCO-CYTOSOL. rxn03012, no gene assigned.

L-glutamate biosynthesis IV
- H+: H + NADH: C21H27N7O14P2 + 2-oxoglutarate: C5H4O5 + L-glutamine: C5H10N2O3 <=> NAD+: C21H26N7O14P2 + 2 L-glutamate: C5H8NO4 in the CCO-CYTOSOL. L-glutamate:NAD+ oxidoreductase (transaminating), no gene assigned.

ammonia assimilation cycle III
- H+: H + L-glutamine: C5H10N2O3 + 2-oxoglutarate: C5H4O5 + NADPH: C21H26N7O17P3 <=> 2 L-glutamate: C5H8NO4 + NADP+: C21H25N7O17P3 in the CCO-CYTOSOL. L-Glutamate:NADP+ oxidoreductase (transaminating), no gene assigned.
- ammonia: H3N + L-glutamate: C5H8NO4 + ATP: C10H13N5O13P3 <=> H+: H + L-glutamine: C5H10N2O3 + ADP: C10H12N5O10P2 + phosphate: HO4P in the CCO-CYTOSOL. L-Glutamate:ammonia ligase (ADP-forming), no gene assigned.

L-glutamate biosynthesis III
- L-glutamate: C5H8NO4 + H2O: H2O + NADP+: C21H25N7O17P3 <=> 2 H+: H + ammonia: H3N + 2-oxoglutarate: C5H4O5 + NADPH: C21H26N7O17P3 in the CCO-CYTOSOL. L-Glutamate:NADP+ oxidoreductase (deaminating), no gene assigned.

Valine, leucine and isoleucine degradation
- L-leucine: C6H13NO2 + NAD+: C21H26N7O14P2 + H2O: H2O <=> 2 H+: H + ammonia: H3N + NADH: C21H27N7O14P2 + 4-methyl-2-oxopentanoate: C6H9O3 in the CCO-CYTOSOL. L-leucine:NAD+ oxidoreductase(deaminating), no gene assigned.
- L-leucine: C6H13NO2 + 2-oxoglutarate: C5H4O5 <=> L-glutamate: C5H8NO4 + 4-methyl-2-oxopentanoate: C6H9O3 in the CCO-CYTOSOL. L-Leucine:2-oxoglutarate aminotransferase, no gene assigned.

D-arginine degradation
- 2-ketoarginine: C6H11N3O3 + ammonium: H4N + NAD(P)H: HNAD(P)+ <=> L-arginine: C6H15N4O2 + NAD(P)+: in the CCO-CYTOSOL. L-arginine dehydrogenase, no gene assigned.

L-lysine degradation VIII
- L-lysine: C6H15N2O2 + NAD+: C21H26N7O14P2 + H2O: H2O <=> 2-aminoadipate-6-semialdehyde: C6H10NO3 + NADH: C21H27N7O14P2 + 3 H+: H + ammonia: H3N in the CCO-CYTOSOL. L-Lysine:NAD+ 6-oxidoreductase (deaminating), no gene assigned.

L-threonine degradation III (to methylglyoxal)
- aminoacetone: C3H8NO + H2O: H2O + oxygen: O2 <=> H+: H + methylglyoxal: C3H4O2 + ammonia: H3N + hydrogen peroxide: H2O2 in the CCO-CYTOSOL. Aminoacetone:oxygen oxidoreductase(deaminating)(flavin-containing), no gene assigned.

L-arginine degradation VIII (arginine oxidase pathway)
- L-arginine: C6H15N4O2 + oxygen: O2 + H2O: H2O <=> H+: H + ammonia: H3N + 2-ketoarginine: C6H11N3O3 + hydrogen peroxide: H2O2 in the CCO-CYTOSOL. rxn00398, no gene assigned.
- H2O: H2O + 4-guanidinobutyrate: C5H11N3O2 <=> urea: CH4N2O + 4-aminobutyrate: C4H9NO2 in the CCO-CYTOSOL. 4-Guanidinobutanoate amidinohydrolase, no gene assigned.

putrescine degradation IV
- oxygen: O2 + H2O: H2O + putrescine: C4H14N2 <=> H+: H + ammonia: H3N + hydrogen peroxide: H2O2 + 4-aminobutanal: C4H10NO in the CCO-CYTOSOL. Putrescine:oxygen oxidoreductase (deaminating), no gene assigned.

NAD de novo biosynthesis IV (anaerobic)
- L-aspartate: C4H6NO4 + fumarate: C4H2O4 <=> H+: H + alpha-iminosuccinate: C4H3NO4 + succinate: C4H4O4 in the CCO-CYTOSOL. L-aspartate oxidase, no gene assigned.

L-alanine degradation I
- L-alanine: C3H7NO2 <=> D-alanine: C3H7NO2 in the CCO-CYTOSOL. L-Alanine racemase, no gene assigned.
- D-alanine: C3H7NO2 + H2O: H2O + a ubiquinone: C14H17O4R <=> ammonium: H4N + pyruvate: C3H3O3 + a ubiquinol: C14H19O4R in the CCO-CYTOSOL. D-alanine dehydrogenase, no gene assigned.

superpathway of ammonia assimilation (plants)
- 2 a reduced ferredoxin: + 2-oxoglutarate: C5H4O5 + L-glutamine: C5H10N2O3 <=> 2 an oxidized ferredoxin: + 2 L-glutamate: C5H8NO4 in the CCO-CYTOSOL. L-glutamate:ferredoxin oxidoreductase (transaminating), no gene assigned.

phenylethylamine degradation II
- 2-phenylethylamine: C8H12N + H2O: H2O + an oxidized electron acceptor: <=> phenylacetaldehyde: C8H8O + ammonia: H3N + a reduced electron acceptor: H2an oxidized electron acceptor in the CCO-CYTOSOL. RXN-11510, no gene assigned.

taurine degradation II
- an oxidized electron acceptor: + H2O: H2O + taurine: C2H7NO3S <=> ammonia: H3N + a reduced electron acceptor: H2an oxidized electron acceptor + sulfoacetaldehyde: C2H3O4S in the CCO-CYTOSOL. taurine dehydrogenase, no gene assigned.

nopaline degradation
- H2O: H2O + an oxidized electron acceptor: + D-nopaline: C11H19N4O6 <=> a reduced electron acceptor: H2an oxidized electron acceptor + 2-oxoglutarate: C5H4O5 + L-arginine: C6H15N4O2 in the CCO-CYTOSOL. D-nopaline dehydrogenase, no gene assigned.

octopine degradation
- H2O: H2O + an oxidized electron acceptor: + D-octopine: C9H18N4O4 <=> a reduced electron acceptor: H2an oxidized electron acceptor + pyruvate: C3H3O3 + L-arginine: C6H15N4O2 in the CCO-CYTOSOL. D-octopine dehydrogenase, no gene assigned.

One carbon pool by folate
- 10-formyl-tetrahydrofolate: C20H23N7O7 + H2O: H2O + NADP+: C21H25N7O17P3 <=> 3 H+: H + NADPH: C21H26N7O17P3 + CO2: CO2 + tetrahydrofolate: C19H21N7O6 in the CCO-CYTOSOL. 10-formyltetrahydrofolate:NADP+ oxidoreductase, no gene assigned.
- 5,10-methylene-THF: C20H23N7O6 + D-alanine: C3H7NO2 + H2O: H2O <=> 2 H+: H + tetrahydrofolate: C19H21N7O6 + 2-methylserine: C4H9NO3 in the CCO-CYTOSOL. 5,10-Methylenetetrahydrofolate:D-alanine 2-hydroxymethyltransferase, no gene assigned.

L-phenylalanine degradation I (aerobic)
- 4alpha-hydroxy-tetrahydrobiopterin: C9H15N5O4 <=> dihydrobiopterin: C9H13N5O3 + H2O: H2O in the CCO-CYTOSOL. (6R)-6-(L-erythro-1,2-dihydroxypropyl)-5,6,7,8-tetrahydro-4a-hydroxypterin hydro-lyase [(6R)-6-(L-erythro-1,2-dihydroxypropyl)-7,8-dihydro-6H-pterin-forming], no gene assigned.
- H+: H + dihydrobiopterin: C9H13N5O3 + NADH: C21H27N7O14P2 <=> tetrahydrobiopterin: C9H15N5O3 + NAD+: C21H26N7O14P2 in the CCO-CYTOSOL. RXN-7909, no gene assigned.

beta-alanine biosynthesis IV
- spermine: C10H30N4 + oxygen: O2 + H2O: H2O <=> spermidine: C7H22N3 + 3-aminopropanal: C3H8NO + hydrogen peroxide: H2O2 in the CCO-CYTOSOL. poylamine oxidase, no gene assigned.

glycine betaine degradation I
- dimethylglycine: C4H9NO2 + H2O: H2O + an oxidized electron acceptor: <=> a reduced electron acceptor: H2an oxidized electron acceptor + formaldehyde: CH2O + sarcosine: C3H7NO2 in the CCO-CYTOSOL. N,N-dimethylglycine oxidase, no gene assigned.

canavanine degradation
- L-canavanine: C5H13N4O3 + H2O: H2O <=> H+: H + L-canaline: C4H10N2O3 + urea: CH4N2O in the CCO-CYTOSOL. RXN-34, no gene assigned.
- H+: H + L-canaline: C4H10N2O3 + NADPH: C21H26N7O17P3 <=> L-homoserine: C4H9NO3 + ammonia: H3N + NADP+: C21H25N7O17P3 in the CCO-CYTOSOL. RXN-35, no gene assigned.

menaquinol-4 biosynthesis II
- menadione: C11H8O2 + NADH: C21H27N7O14P2 + H+: H <=> menadiol: C11H10O2 + NAD+: C21H26N7O14P2 in the CCO-CYTOSOL. NADH dehydrogenase (quinone), no gene assigned.

protein S-nitrosylation and denitrosylation
- ammonia: H3N + H2O: H2O + NAD+: C21H26N7O14P2 <=> H+: H + hydroxylamine: H3NO + NADH: C21H27N7O14P2 in the CCO-CYTOSOL. Ammonia:(acceptor) oxidoreductase, no gene assigned.

nitrate reduction II (assimilatory)
- H+: H + nitrate: NO3 + NADH: C21H27N7O14P2 <=> nitrite: NO2 + H2O: H2O + NAD+: C21H26N7O14P2 in the CCO-CYTOSOL. NADH:nitrate oxidoreductase, no gene assigned.
- nitrite: NO2 + 6 a reduced ferredoxin: + 7 H+: H <=> ammonia: H3N + 2 H2O: H2O + 6 an oxidized ferredoxin: in the CCO-CYTOSOL. ammonia:ferredoxin oxidoreductase, no gene assigned.

nitrate reduction V (assimilatory)
- H+: H + nitrate: NO3 + NADPH: C21H26N7O17P3 <=> nitrite: NO2 + H2O: H2O + NADP+: C21H25N7O17P3 in the CCO-CYTOSOL. NADPH:nitrate oxidoreductase, no gene assigned.
- 3 NAD(P)H: HNAD(P)+ + nitrite: NO2 + 5 H+: H <=> 3 NAD(P)+: + ammonium: H4N + 2 H2O: H2O in the CCO-CYTOSOL. ammonium-hydroxide:NADP+ oxidoreductase, no gene assigned.

4-nitrobenzoate degradation
- 2 NAD(P)H: HNAD(P)+ + 4-nitrobenzoate: C7H4NO4 <=> 2 NAD(P)+: + 4-hydroxylaminobenzoate: C7H6NO3 + H2O: H2O in the CCO-CYTOSOL. R364-RXN, no gene assigned.
- H+: H + 4-hydroxylaminobenzoate: C7H6NO3 + H2O: H2O <=> protocatechuate: C7H5O4 + ammonium: H4N in the CCO-CYTOSOL. R365-RXN, no gene assigned.

nitroethane degradation
- nitroethane: C2H5NO2 + oxygen: O2 + H2O: H2O <=> acetaldehyde: C2H4O + nitrite: NO2 + hydrogen peroxide: H2O2 + H+: H in the CCO-CYTOSOL. Nitroethane:oxygen oxidoreductase, no gene assigned.

glutathione-peroxide redox reactions
- glutathione disulfide: C20H30N6O12S2 + NADPH: C21H26N7O17P3 + H+: H <=> 2 glutathione: C10H16N3O6S + NADP+: C21H25N7O17P3 in the CCO-CYTOSOL. glutathione:NADP+ oxidoreductase, no gene assigned.

2-oxoglutarate decarboxylation to succinyl-CoA
- dihydrolipoyltranssuccinylase N6-(dihydrolipoyl)lysine: C8H16NORS2 + NAD+: C21H26N7O14P2 <=> dihydrolipoyltranssuccinylase N6-(lipoyl)lysine: C7H12NORS2 + NADH: C21H27N7O14P2 + H+: H in the CCO-CYTOSOL. RXN-7716, no gene assigned.
- succinyl-CoA: C25H35N7O19P3S + dihydrolipoyltranssuccinylase N6-(dihydrolipoyl)lysine: C8H16NORS2 <=> coenzyme A: C21H32N7O16P3S + dihydrolipoyltranssuccinylase N6-(S-succinyldihydrolipoyl)lysine: C12H20NO4RS2 in the CCO-CYTOSOL. dihydrolipoamide S-succinyltransferase, no gene assigned.

2-oxoisovalerate decarboxylation to isobutanoyl-CoA
- lipoamide acyltransferase N6-(dihydrolipoyl)lysine: + NAD+: C21H26N7O14P2 <=> lipoamide acyltransferase N6-(lipoyl)lysine: + NADH: C21H27N7O14P2 + H+: H in the CCO-CYTOSOL. RXN-7719, no gene assigned.

superpathway of L-methionine biosynthesis (by sulfhydrylation)
- 3 H2O: H2O + 3 NADP+: C21H25N7O17P3 + hydrogen sulfide: H2S <=> 5 H+: H + sulfite: O3S + 3 NADPH: C21H26N7O17P3 in the CCO-CYTOSOL. hydrogen-sulfide:NADP+ oxidoreductase, no gene assigned.

thioredoxin pathway
- an oxidized thioredoxin: + NADPH: C21H26N7O17P3 + H+: H <=> a reduced thioredoxin: + NADP+: C21H25N7O17P3 in the CCO-CYTOSOL. NADP-thioredoxin reductase, no gene assigned.
- a reduced thioredoxin: <=> an oxidized thioredoxin: + 2 e-: in the CCO-CYTOSOL. THIOREDOXIN-RXN, no gene assigned.

sulfide oxidation II (sulfide dehydrogenase)
- hydrogen sulfide: H2S + an oxidized cytochrome c: <=> S0: S + a reduced cytochrome c: in the CCO-CYTOSOL. hydrogen-sulfide:flavocytochrome c oxidoreductase, no gene assigned.

sulfite oxidation I
- sulfite: O3S + 2 an oxidized cytochrome c: + H2O: H2O <=> sulfate: O4S + 2 a reduced cytochrome c: in the CCO-CYTOSOL. sulfite cytochrome c reductase, no gene assigned.

thiosulfate oxidation I (to tetrathionate)
- 2 thiosulfate: HO3S2 + 2 an oxidized cytochrome c: <=> tetrathionate: O6S4 + 2 a reduced cytochrome c: in the CCO-CYTOSOL. tetrathionate synthase, no gene assigned.

sulfite oxidation IV
- sulfite: O3S + oxygen: O2 + H2O: H2O <=> hydrogen peroxide: H2O2 + sulfate: O4S in the CCO-CYTOSOL. Sulfite:oxygen oxidoreductase, no gene assigned.

glutathione-glutaredoxin redox reactions
- 2 glutathione: C10H16N3O6S + an oxidized glutaredoxin: <=> glutathione disulfide: C20H30N6O12S2 + a reduced glutaredoxin: in the CCO-CYTOSOL. glutaredoxin reductase (glutathione), no gene assigned.

sulfide oxidation I (sulfide-quinone reductase)
- hydrogen sulfide: H2S + a quinone: <=> intracellular S0: S + a quinol: in the CCO-CYTOSOL. sulfide:quinone oxidoreductase, no gene assigned.

assimilatory sulfate reduction II
- sulfite: O3S + 3 a reduced ferredoxin: <=> hydrogen sulfide: H2S + 3 an oxidized ferredoxin: + 3 H2O: H2O in the CCO-CYTOSOL. SULFITE-REDUCTASE-FERREDOXIN-RXN, no gene assigned.

dissimilatory sulfate reduction I (to hydrogen sufide))
- sulfite: O3S + AMP: C10H12N5O7P + an oxidized electron acceptor: <=> adenosine 5'-phosphosulfate: C10H12N5O10PS + a reduced electron acceptor: H2an oxidized electron acceptor in the CCO-CYTOSOL. ADENYLYLSULFATE-REDUCTASE-RXN, no gene assigned.
- sulfate: O4S + ATP: C10H13N5O13P3 <=> adenosine 5'-phosphosulfate: C10H12N5O10PS + diphosphate: HO7P2 in the CCO-CYTOSOL. ATP:sulfate adenylyltransferase, no gene assigned.

nitrate reduction IV (dissimilatory)
- nitrate: NO3 + a reduced cytochrome: <=> nitrite: NO2 + an oxidized cytochrome: in the CCO-CYTOSOL. benzyl viologen-nitrate reductase, no gene assigned.

sulfur reduction I
- S0: S + H2: H2 <=> 2 H+: H + hydrogen sulfide: H2S in the CCO-CYTOSOL. H2SOXIREDPYRO-RXN, no gene assigned.

perchlorate reduction
- perchlorate: HO4Cl + a reduced electron acceptor: H2an oxidized electron acceptor <=> chlorite: O2Cl + 2 H2O: H2O + an oxidized electron acceptor: in the CCO-CYTOSOL. perchlorate reductase, no gene assigned.

Acridone alkaloid biosynthesis
- anthranilate: C7H6NO2 + S-adenosyl-L-methionine: C15H23N6O5S <=> H+: H + S-adenosyl-L-homocysteine: C14H20N6O5S + N-Methylanthranilate: C8H8NO2 in the CCO-CYTOSOL. S-Adenosyl-L-methionine:anthranilate N-methyltransferase, no gene assigned.
- N-Methylanthranilate: C8H8NO2 + ATP: C10H13N5O13P3 + coenzyme A: C21H32N7O16P3S <=> H+: H + N-methylanthraniloyl-CoA: C29H39N8O17P3S + AMP: C10H12N5O7P + diphosphate: HO7P2 in the CCO-CYTOSOL. N-Methylanthranilate:CoA ligase (AMP-forming), no gene assigned.

acacetin biosynthesis
- apigenin: C15H9O5 + S-adenosyl-L-methionine: C15H23N6O5S <=> H+: H + S-adenosyl-L-homocysteine: C14H20N6O5S + acacetin: C16H11O5 in the CCO-CYTOSOL. S-Adenosyl-L-methionine:5,7,4'-trihydroxyflavone, no gene assigned.

tylosin biosynthesis
- demethylmacrocin: C45H75NO16 + S-adenosyl-L-methionine: C15H23N6O5S <=> H+: H + S-adenosyl-L-homocysteine: C14H20N6O5S + macrocin: C46H77NO16 in the CCO-CYTOSOL. S-Adenosyl-L-methionine:demethylmacrocin 2'''-O-methyltransferase, no gene assigned.
- macrocin: C46H77NO16 + S-adenosyl-L-methionine: C15H23N6O5S <=> H+: H + S-adenosyl-L-homocysteine: C14H20N6O5S + tylosin: C47H79NO16 in the CCO-CYTOSOL. S-Adenosyl-L-methionine:macrocin 3'''-O-methyltransferase, no gene assigned.

creatine biosynthesis
- glycine: C2H5NO2 + L-arginine: C6H15N4O2 <=> guanidinoacetate: C3H7N3O2 + L-ornithine: C5H13N2O2 in the CCO-CYTOSOL. L-Arginine:glycine amidinotransferase, no gene assigned.
- guanidinoacetate: C3H7N3O2 + S-adenosyl-L-methionine: C15H23N6O5S <=> H+: H + S-adenosyl-L-homocysteine: C14H20N6O5S + creatine: C4H9N3O2 in the CCO-CYTOSOL. S-Adenosyl-L-methionine:guanidinoacetate N-methyltransferase, no gene assigned.

indolmycin biosynthesis
- L-tryptophan: C11H12N2O2 + pyruvate: C3H3O3 <=> L-alanine: C3H7NO2 + indole-3-pyruvate: C11H8NO3 in the CCO-CYTOSOL. L-tryptophan:pyruvate aminotransferase, no gene assigned.
- indole-3-pyruvate: C11H8NO3 + S-adenosyl-L-methionine: C15H23N6O5S <=> H+: H + S-adenosyl-L-homocysteine: C14H20N6O5S + (S)-beta-methylindolepyruvate: C12H10NO3 in the CCO-CYTOSOL. S-Adenosyl-L-methionine:indolepyruvate C-methyltransferase, no gene assigned.

echinatin biosynthesis
- licodione: C15H11O5 + S-adenosyl-L-methionine: C15H23N6O5S <=> H+: H + 2'-O-methyllicodione: C16H13O5 + S-adenosyl-L-homocysteine: C14H20N6O5S in the CCO-CYTOSOL. S-Adenosyl-L-methionine:licodione 2'-O-methyltransferase, no gene assigned.
- 2'-O-methyllicodione: C16H13O5 <=> echinatin: C16H14O4 in the CCO-CYTOSOL. RXN-10848, no gene assigned.

S-methyl-L-methionine cycle
- L-methionine: C5H11NO2S + S-adenosyl-L-methionine: C15H23N6O5S <=> S-adenosyl-L-homocysteine: C14H20N6O5S + S-methyl-L-methionine: C6H14NO2S in the CCO-CYTOSOL. S-Adenosyl-L-methionine:L-methionine S-methyltransferase, no gene assigned.

L-methionine salvage from L-homocysteine
- S-methyl-L-methionine: C6H14NO2S + L-homocysteine: C4H9NO2S <=> H+: H + 2 L-methionine: C5H11NO2S in the CCO-CYTOSOL. Homocysteine Methyltransferase, no gene assigned.

methanogenesis from acetate
- methyl-CoM: C3H7O3S2 + tetrahydrosarcinapterin: C35H48N7O19P <=> 5-methyl-tetrahydrosarcinapterin: C36H50N7O19P + coenzyme M: C2H5O3S2 in the CCO-CYTOSOL. MTRMBARK-RXN, no gene assigned.

trigonelline biosynthesis
- nicotinate: C6H4NO2 + S-adenosyl-L-methionine: C15H23N6O5S <=> S-adenosyl-L-homocysteine: C14H20N6O5S + methylnicotinate: C7H7NO2 in the CCO-CYTOSOL. S-Adenosyl-L-methionine:nicotinate N-methyltransferase, no gene assigned.

methylquercetin biosynthesis
- a quercetin: C15H10O7 + S-adenosyl-L-methionine: C15H23N6O5S <=> S-adenosyl-L-homocysteine: C14H20N6O5S + 3-O-methylquercetin: C16H11O7 in the CCO-CYTOSOL. S-Adenosyl-L-methionine:3,5,7,3',4'-pentahydroxyfavone, no gene assigned.
- a quercetin: C15H10O7 + S-adenosyl-L-methionine: C15H23N6O5S <=> isorhamnetin: C16H11O7 + S-adenosyl-L-homocysteine: C14H20N6O5S in the CCO-CYTOSOL. RXN-8262, no gene assigned.

alpha-Linolenic acid metabolism
- a jasmonic acid: C12H17O3 + S-adenosyl-L-methionine: C15H23N6O5S <=> S-adenosyl-L-homocysteine: C14H20N6O5S + a methyl jasmonate: C13H20O3 in the CCO-CYTOSOL. S-adenosyl-L-methionine:jasmonate O-methyltransferase, no gene assigned.
- (-)-jasmonate: C12H17O3 + S-adenosyl-L-methionine: C15H23N6O5S <=> S-adenosyl-L-homocysteine: C14H20N6O5S + (-)-jasmonic acid methyl ester: C13H20O3 in the CCO-CYTOSOL. S-adenosyl-L-methionine:jasmonate O-methyltransferase, no gene assigned.

tRNA methylation (yeast)
- guanosine2922 in 27S pre-rRNA: + S-adenosyl-L-methionine: C15H23N6O5S <=> 2-O-methylguanosine2922 in 27S pre-rRNA: + S-adenosyl-L-homocysteine: C14H20N6O5S in the CCO-CYTOSOL. 27S pre-rRNA (guanosine2922-2'-O)-methyltransferase, no gene assigned.

tricetin methylation
- tricetin: C15H9O7 + S-adenosyl-L-methionine: C15H23N6O5S <=> H+: H + 3'-O-methyltricetin: C16H11O7 + S-adenosyl-L-homocysteine: C14H20N6O5S in the CCO-CYTOSOL. FOMT, no gene assigned.
- S-adenosyl-L-methionine: C15H23N6O5S + 3'-O-methyltricetin: C16H11O7 <=> H+: H + S-adenosyl-L-homocysteine: C14H20N6O5S + 3',5'-O-dimethyltricetin: C17H13O7 in the CCO-CYTOSOL. 3'-O-methyltricetin 5'-O-methyltransferase, no gene assigned.

homogalacturonan biosynthesis
- a homogalacturonan: C18H24O17R1R2 + S-adenosyl-L-methionine: C15H23N6O5S <=> methylesterified 1,4-alpha-D-galacturonosyl: C19H26O17R1R2 + S-adenosyl-L-homocysteine: C14H20N6O5S in the CCO-CYTOSOL. RXN-2081, no gene assigned.

crotonosine biosynthesis
- S-adenosyl-L-methionine: C15H23N6O5S + (R)-norcoclaurine: C16H18NO3 <=> H+: H + S-adenosyl-L-homocysteine: C14H20N6O5S + (R)-coclaurine: C17H20NO3 in the CCO-CYTOSOL. (RS)-norcoclaurine 6-O-methyltransferase, no gene assigned.

L-methionine degradation I (to L-homocysteine)
- S-adenosyl-L-methionine: C15H23N6O5S + a demethylated methyl acceptor: R <=> S-adenosyl-L-homocysteine: C14H20N6O5S + a methylated methyl acceptor: CH3R in the CCO-CYTOSOL. RXN-7605, no gene assigned.
- S-adenosyl-L-homocysteine: C14H20N6O5S + H2O: H2O <=> L-homocysteine: C4H9NO2S + adenosine: C10H13N5O4 in the CCO-CYTOSOL. S-Adenosyl-L-homocysteine hydrolase, no gene assigned.

sakuranetin biosynthesis
- naringenin: C15H11O5 + S-adenosyl-L-methionine: C15H23N6O5S <=> sakuranetin: C16H14O5 + S-adenosyl-L-homocysteine: C14H20N6O5S in the CCO-CYTOSOL. NOMT, no gene assigned.

ponciretin biosynthesis
- naringenin: C15H11O5 + S-adenosyl-L-methionine: C15H23N6O5S <=> H+: H + ponciretin: C16H13O5 + S-adenosyl-L-homocysteine: C14H20N6O5S in the CCO-CYTOSOL. S-adenosyl-L-methionine:5,7,4'-trihydroxyflavone 4'-O-methyltransferase, no gene assigned.

methanogenesis from methanol
- methanol: CH4O + MtaC protein: <=> methylated MtaC protein: in the CCO-CYTOSOL. methanol-corrinoid protein Co-methyltransferase, no gene assigned.
- methylated MtaC protein: + coenzyme M: C2H5O3S2 <=> methyl-CoM: C3H7O3S2 + MtaC protein: in the CCO-CYTOSOL. [methyl-Co(III) methanol-specific corrinoid protein]:coenzyme M methyltransferase, no gene assigned.

syringetin biosynthesis
- myricetin: C15H9O8 + S-adenosyl-L-methionine: C15H23N6O5S <=> H+: H + laricitrin: C16H11O8 + S-adenosyl-L-homocysteine: C14H20N6O5S in the CCO-CYTOSOL. S-adenosyl-L-methionine:myricetin O-methyltransferase, no gene assigned.
- laricitrin: C16H11O8 + S-adenosyl-L-methionine: C15H23N6O5S <=> H+: H + syringetin: C17H13O8 + S-adenosyl-L-homocysteine: C14H20N6O5S in the CCO-CYTOSOL. S-adenosyl-L-methionine:myricetin O-methyltransferase, no gene assigned.

menaquinol-7 biosynthesis
- all-trans-heptaprenyl diphosphate: C35H57O7P2 + 1,4-dihydroxy-2-naphthoate: C11H7O4 <=> H+: H + demethylmenaquinone-7: C45H62O2 + diphosphate: HO7P2 + CO2: CO2 in the CCO-CYTOSOL. RXN-9190, no gene assigned.
- demethylmenaquinone-7: C45H62O2 + S-adenosyl-L-methionine: C15H23N6O5S <=> H+: H + menaquinone-7: C46H64O2 + S-adenosyl-L-homocysteine: C14H20N6O5S in the CCO-CYTOSOL. RXN-9191, no gene assigned.

menaquinol-9 biosynthesis
- demethylmenaquinol-9: C55H80O2 + S-adenosyl-L-methionine: C15H23N6O5S <=> menaquinol-9: C56H82O2 + S-adenosyl-L-homocysteine: C14H20N6O5S + H+: H in the CCO-CYTOSOL. RXN-9205, no gene assigned.

menaquinol-6 biosynthesis
- demethylmenaquinol-6: C40H56O2 + S-adenosyl-L-methionine: C15H23N6O5S <=> menaquinol-6: C41H58O2 + S-adenosyl-L-homocysteine: C14H20N6O5S + H+: H in the CCO-CYTOSOL. RXN-9220, no gene assigned.

menaquinol-10 biosynthesis
- demethylmenaquinol-10: C60H88O2 + S-adenosyl-L-methionine: C15H23N6O5S <=> H+: H + menaquinol-10: C61H90O2 + S-adenosyl-L-homocysteine: C14H20N6O5S in the CCO-CYTOSOL. RXN-9361, no gene assigned.
- all-trans-decaprenyl diphosphate: C50H81O7P2 + 1,4-dihydroxy-2-naphthoate: C11H7O4 + H+: H <=> demethylmenaquinol-10: C60H88O2 + diphosphate: HO7P2 + CO2: CO2 in the CCO-CYTOSOL. RXN-9358, no gene assigned.

menaquinol-11 biosynthesis
- demethylmenaquinol-11: C65H96O2 + S-adenosyl-L-methionine: C15H23N6O5S <=> menaquinol-11: C66H98O2 + S-adenosyl-L-homocysteine: C14H20N6O5S + H+: H in the CCO-CYTOSOL. RXN-9362, no gene assigned.
- all-trans-undecaprenyl diphosphate: C55H89O7P2 + 1,4-dihydroxy-2-naphthoate: C11H7O4 + H+: H <=> demethylmenaquinol-11: C65H96O2 + diphosphate: HO7P2 + CO2: CO2 in the CCO-CYTOSOL. RXN-9359, no gene assigned.

menaquinol-12 biosynthesis
- demethylmenaquinol-12: C70H104O2 + S-adenosyl-L-methionine: C15H23N6O5S <=> menaquinol-12: C71H106O2 + S-adenosyl-L-homocysteine: C14H20N6O5S + H+: H in the CCO-CYTOSOL. RXN-9363, no gene assigned.
- all-trans-dodecaprenyl diphosphate: C60H97O7P2 + 1,4-dihydroxy-2-naphthoate: C11H7O4 + H+: H <=> demethylmenaquinol-12: C70H104O2 + diphosphate: HO7P2 + CO2: CO2 in the CCO-CYTOSOL. RXN-9360, no gene assigned.

menaquinol-13 biosynthesis
- demethylmenaquinol-13: C75H112O2 + S-adenosyl-L-methionine: C15H23N6O5S <=> menaquinol-13: C76H114O2 + S-adenosyl-L-homocysteine: C14H20N6O5S + H+: H in the CCO-CYTOSOL. RXN-9366, no gene assigned.
- all-trans-tridecaprenyl diphosphate: C65H105O7P2 + 1,4-dihydroxy-2-naphthoate: C11H7O4 + H+: H <=> demethylmenaquinol-13: C75H112O2 + diphosphate: HO7P2 + CO2: CO2 in the CCO-CYTOSOL. RXN-9365, no gene assigned.

methyl indole-3-acetate interconversion
- indole-3-acetate: C10H8NO2 + S-adenosyl-L-methionine: C15H23N6O5S <=> methyl indole-3-acetate: C11H11NO2 + S-adenosyl-L-homocysteine: C14H20N6O5S in the CCO-CYTOSOL. RXN-9825, no gene assigned.
- methyl indole-3-acetate: C11H11NO2 + H2O: H2O <=> H+: H + indole-3-acetate: C10H8NO2 + methanol: CH4O in the CCO-CYTOSOL. RXN-10711, no gene assigned.

dopamine degradation
- 3,4-dihydroxyphenylacetate: C8H7O4 + S-adenosyl-L-methionine: C15H23N6O5S <=> H+: H + homovanillate: C9H9O4 + S-adenosyl-L-homocysteine: C14H20N6O5S in the CCO-CYTOSOL. S-Adenosyl-L-methionine:catechol O-methyltransferase, no gene assigned.
- dopamine: C8H12NO2 + phosphoadenosine-5'-phosphosulfate: C10H11N5O13P2S <=> adenosine 3',5'-bisphosphate: C10H11N5O10P2 + H+: H + dopamine 3-O-sulfate: C8H11NO5S in the CCO-CYTOSOL. RXN6666-9, no gene assigned.

sulfur volatiles biosynthesis
- a thiol: HRS + S-adenosyl-L-methionine: C15H23N6O5S <=> S-adenosyl-L-homocysteine: C14H20N6O5S + a thioether: R2S in the CCO-CYTOSOL. S-adenosyl-L-methionine:thiol S-methyltransferase, no gene assigned.

superpathway of tetrahydrofolate biosynthesis and salvage
- 10-formyl-tetrahydrofolate: C20H23N7O7 + 5-phospho-ribosyl-glycineamide: C7H14N2O8P <=> 3 H+: H + tetrahydrofolate: C19H21N7O6 + 5'-phosphoribosyl-N-formylglycineamide: C8H13N2O9P in the CCO-CYTOSOL. 10-Formyltetrahydrofolate:5'-phosphoribosylglycinamide, no gene assigned.

L-histidine degradation III
- 2 H+: H + N-formimino-L-glutamate: C6H9N2O4 + tetrahydrofolate: C19H21N7O6 <=> L-glutamate: C5H8NO4 + 5-formiminotetrahydrofolate: C20H24N8O6 in the CCO-CYTOSOL. 5-Formiminotetrahydrofolate:L-glutamate N-formiminotransferase, no gene assigned.

formaldehyde assimilation III (dihydroxyacetone cycle)
- formaldehyde: CH2O + D-xylulose-5-phosphate: C5H9O8P <=> dihydroxy-acetone: C3H6O3 + D-glyceraldehyde-3-phosphate: C3H5O6P in the CCO-CYTOSOL. D-Xylulose-5-phosphate:formaldehyde glycolaldehydetransferase, no gene assigned.

pentose phosphate pathway (non-oxidative branch)
- D-glyceraldehyde-3-phosphate: C3H5O6P + D-sedoheptulose-7-phosphate: C7H13O10P <=> D-fructose-6-phosphate: C6H11O9P + D-erythrose-4-phosphate: C4H7O7P in the CCO-CYTOSOL. Sedoheptulose-7-phosphate:D-glyceraldehyde-3-phosphate, no gene assigned.

acetoacetate degradation (to acetyl CoA)
- 2 acetyl-CoA: C23H34N7O17P3S <=> acetoacetyl-CoA: C25H36N7O18P3S + coenzyme A: C21H32N7O16P3S in the CCO-CYTOSOL. Acetyl-CoA:acetyl-CoA C-acetyltransferase, no gene assigned.
- acetoacetate: C4H5O3 + acetyl-CoA: C23H34N7O17P3S <=> acetoacetyl-CoA: C25H36N7O18P3S + acetate: C2H3O2 in the CCO-CYTOSOL. Acetoacetyl-CoA:acetate CoA-transferase, no gene assigned.

superpathway of L-threonine metabolism
- glycine: C2H5NO2 + acetyl-CoA: C23H34N7O17P3S <=> H+: H + 2-amino-3-oxobutanoate: C4H6NO3 + coenzyme A: C21H32N7O16P3S in the CCO-CYTOSOL. Succinyl-CoA:glycine C-succinyl-transferase(decarboxylating), no gene assigned.

benzoylanthranilate biosynthesis
- anthranilate: C7H6NO2 + benzoyl-CoA: C28H36N7O17P3S <=> N-benzoylanthranilate: C14H10NO3 + coenzyme A: C21H32N7O16P3S in the CCO-CYTOSOL. Benzoyl-CoA:anthranilate N-benzoyltransferase, no gene assigned.

superpathway of erythromycin biosynthesis (without sugar biosynthesis)
- propanoyl-CoA: C24H36N7O17P3S + 6 (S)-methylmalonyl-CoA: C25H35N7O19P3S + 6 NADPH: C21H26N7O17P3 + 12 H+: H <=> 6-deoxyerythronolide b: C21H38O6 + 7 coenzyme A: C21H32N7O16P3S + 6 CO2: CO2 + H2O: H2O + 6 NADP+: C21H25N7O17P3 in the CCO-CYTOSOL. propanoyl-CoA:methylmalonyl-CoA malonyltransferase (cyclizing), no gene assigned.

fatty acids biosynthesis (yeast)
- acetyl-CoA: C23H34N7O17P3S + malonyl-CoA: C24H33N7O19P3S + NADH: C21H27N7O14P2 + NADPH: C21H26N7O17P3 + H+: H <=> a long-chain acyl-CoA: C23H37N7O17RP3S + coenzyme A: C21H32N7O16P3S + CO2: CO2 + NAD+: C21H26N7O14P2 + NADP+: C21H25N7O17P3 in the CCO-CYTOSOL. acyl-CoA:malonyl-CoA C-acyltransferase (decarboxylating, oxoacyl- and enoyl- reducing), no gene assigned.

UDP-N-acetyl-D-galactosamine biosynthesis II
- D-glucosamine-6-phosphate: C6H13NO8P + acetyl-CoA: C23H34N7O17P3S <=> H+: H + N-acetyl-D-glucosamine-6-phosphate: C8H14NO9P + coenzyme A: C21H32N7O16P3S in the CCO-CYTOSOL. Acetyl-CoA:D-glucosamine-6-phosphate N-acetyltransferase, no gene assigned.
- N-acetyl-D-glucosamine-6-phosphate: C8H14NO9P <=> N-acetyl-glucosamine-1-phosphate: C8H14NO9P in the CCO-CYTOSOL. N-Acetyl-D-glucosamine 1-phosphate 1,6-phosphomutase, no gene assigned.

L-arginine biosynthesis II (acetyl cycle)
- L-glutamate: C5H8NO4 + N-acetyl-L-ornithine: C7H14N2O3 <=> N-acetyl-L-glutamate: C7H9NO5 + L-ornithine: C5H13N2O2 in the CCO-CYTOSOL. N2-Acetyl-L-ornithine:L-glutamate N-acetyltransferase, no gene assigned.

L-methionine biosynthesis III
- L-homoserine: C4H9NO3 + acetyl-CoA: C23H34N7O17P3S <=> O-acetyl-L-homoserine: C6H11NO4 + coenzyme A: C21H32N7O16P3S in the CCO-CYTOSOL. Acetyl-CoA:L-homoserine O-acetyltransferase, no gene assigned.
- O-acetyl-L-homoserine: C6H11NO4 + hydrogen sulfide: H2S <=> H+: H + L-homocysteine: C4H9NO2S + acetate: C2H3O2 in the CCO-CYTOSOL. O-Acetyl-L-homoserine acetate-lyase (adding methanethiol), no gene assigned.

(Kdo)2-lipid A biosynthesis I
- a dodecanoyl-[acp]: C12H23Oa holo-[acp] + alpha-KDO-(2->4)-alpha-KDO-(2->6)-lipid IVA: C84H148N2O37P2 <=> KDO2-(lauroyl)-lipid IVA: C96H170N2O38P2 + a holo-[acp]: C14H25N3O8a holo-[acp]2PS in the CCO-CYTOSOL. Endotoxin Synthesis (lauroyl transferase), no gene assigned.
- a myristoyl-[acp]: C14H27Oa holo-[acp] + KDO2-(lauroyl)-lipid IVA: C96H170N2O38P2 <=> KDO2-lipid A: C110H196N2O39P2 + a holo-[acp]: C14H25N3O8a holo-[acp]2PS in the CCO-CYTOSOL. MYRISTOYLACYLTRAN-RXN, no gene assigned.

L-isoleucine degradation I
- 2-methylacetoacetyl-CoA: C26H38N7O18P3S + coenzyme A: C21H32N7O16P3S <=> propanoyl-CoA: C24H36N7O17P3S + acetyl-CoA: C23H34N7O17P3S in the CCO-CYTOSOL. Propanoyl-CoA:acetyl-CoA C-acyltransferase, no gene assigned.
- tigloyl-CoA: C26H38N7O17P3S + H2O: H2O <=> 2-methyl-3-hydroxybutyryl-CoA: C26H40N7O18P3S in the CCO-CYTOSOL. (2S,3S)-3-Hydroxy-2-methylbutanoyl-CoA hydro-liase, no gene assigned.

aerobactin biosynthesis
- N6-Hydroxy-L-lysine: C6H14N2O3 + acetyl-CoA: C23H34N7O17P3S <=> N6-acetyl-N6-hydroxy-L-lysine: C8H16N2O4 + coenzyme A: C21H32N7O16P3S in the CCO-CYTOSOL. Acetyl-CoA:N6-hydroxy-L-lysine 6-acetyltransferase, no gene assigned.

piperine biosynthesis
- piperidine: C5H12N + (E,E)-piperoyl-CoA: C33H40N7O19P3S <=> H+: H + piperine: C17H19NO3 + coenzyme A: C21H32N7O16P3S in the CCO-CYTOSOL. (E,E)-Piperoyl-CoA:piperidine N-piperoyltransferase, no gene assigned.

esterified suberin biosynthesis
- feruloyl-CoA: C31H40N7O19P3S + 16-hydroxypalmitate: C16H31O3 <=> coenzyme A: C21H32N7O16P3S + 16-feruloyloxypalmitate: C26H39O6 in the CCO-CYTOSOL. HHT, no gene assigned.

ginsenoside degradation II
- ginsenoside Rd: C48H82O18 + H2O: H2O <=> ginsenoside Rg3: C42H72O13 + beta-D-glucose: C6H12O6 in the CCO-CYTOSOL. RXN-11139, no gene assigned.

ginsenoside degradation III
- ginsenoside Rg3: C42H72O13 + H2O: H2O <=> ginsenoside Rh2: C36H62O8 + beta-D-glucose: C6H12O6 in the CCO-CYTOSOL. RXN-11142, no gene assigned.

4-hydroxycoumarin and dicoumarol biosynthesis
- salicyloyl-CoA: C28H36N7O18P3S + malonyl-CoA: C24H33N7O19P3S + H+: H <=> 3-oxomelilotoyl-CoA: C30H38N7O19P3S + coenzyme A: C21H32N7O16P3S + CO2: CO2 in the CCO-CYTOSOL. RXN-11171, no gene assigned.

phospholipid remodeling (phosphatidylcholine, yeast)
- a phosphatidylcholine: C10H18NO8R1R2P + a 1,2-diacylglycerol: C5H6O5R1R2 <=> a triacylglycerol: C6H5O6R1R2R3 + a 2-lysophosphatidylcholine: C9H20NO7R1P in the CCO-CYTOSOL. RXN-1641, no gene assigned.